A KEGG organism pathway
Organism: Chlamydia trachomatis RC-L2(s)/46 (Prokaryotes > Bacteria > Chlamydiota > Chlamydia)
Genes are placed on KEGG's reference pathway by orthology. The organism may not use every step.

## Reaction sequence 1 (genes listed for only part of it)
(1) sn-Glycerol 3-phosphate => 1-Acyl-sn-glycerol 3-phosphate. sn-Glycerol 3-phosphate + Acyl-CoA <=> 1-Acyl-sn-glycerol 3-phosphate + CoA (R00851, EC 2.3.1.15). Catalysed by glycerol-3-phosphate O-acyltransferase: CTRC46_04295.
(2) 1-Acyl-sn-glycerol 3-phosphate => Phosphatidate. Phosphatidate + CoA <=> 1-Acyl-sn-glycerol 3-phosphate + Acyl-CoA (R02241, EC 2.3.1.51). Catalysed by 1-acyl-sn-glycerol-3-phosphate acyltransferase: CTRC46_02385, CTRC46_04120.
(3) Phosphatidate => 1,2-Diacyl-sn-glycerol. Reaction R02239. No gene is listed for this step.
(4) 1,2-Diacyl-sn-glycerol => Triacylglycerol. Reaction R02251. No gene is listed for this step.

## Further reactions
- Acyl-[acyl-carrier protein] => Acyl phosphate. Acyl-[acyl-carrier protein] + Orthophosphate <=> Acyl phosphate + Acyl-carrier protein (R12240, EC 2.3.1.274). Catalysed by phosphate acyltransferase: CTRC46_04320.

The pathway described above: Glycerolipid metabolism - Chlamydia trachomatis RC-L2(s)/46
KEGG pathway ctry00561
Class: Metabolism > Lipid metabolism
